MEint1719 (celawson87/reverseEcology): Vitamin B6 metabolism
Organism: an organism or community that the file does not name
5 reactions and 5 genes.
The model file names no subsystems; reactions are grouped by the subsystem or pathway that their identifiers have in BiGG, VMH, KEGG or MetaCyc, so a group may be only a fragment of its pathway.

reaction | equation | compartment | EC | gene rule | PMID
O-Phospho-4-hydroxy-L-threonine phospho-lyase (adding water) | H2O + 4-(Phosphonooxy)-threonine -> Phosphate + H+ + 4-Hydroxy-L-threonine | cytosol | 4.2.3.1 | MEint1719_CDS_663 | -
Pyridoxamine-5'-phosphate:oxygen oxidoreductase (deaminating) | H2O + O2 + Pyridoxamine phosphate -> NH3 + Pyridoxal phosphate + H2O2 | cytosol | 1.4.3.5 | MEint1719_CDS_1386 | -
rxn05144 | L-Glutamine + Glyceraldehyde3-phosphate + D-Ribulose5-phosphate -> 3 H2O + Phosphate + Pyridoxal phosphate + L-Glutamate + 2 H+ | cytosol | - | MEint1719_CDS_537 or MEint1719_CDS_536 | -
D-erythrose 4-phosphate:NAD+ oxidoreductase | H2O + NAD + D-Erythrose4-phosphate -> NADH + 2 H+ + 4-Phosphoerythronate | cytosol | 1.2.1.72 | MEint1719_CDS_1703 | -
Pyridoxine 5-phosphate:oxygen oxidoreductase (deaminating) | O2 + Pyridoxine phosphate -> Pyridoxal phosphate + H2O2 | cytosol | 1.4.3.5 | MEint1719_CDS_1386 | -